Pyruvate metabolism in Pseudocoprococcus catus
Subsystem of Coprococcus_catus_GD_7_kbase_refined (hzauzqy/Exogenous-Nutrients), a genome-scale metabolic model of Pseudocoprococcus catus. It holds 16 reactions and 23 genes.

reaction | equation | compartment | EC | gene rule | PMID
aldehyde dehydrogenase (aminoacetaldehyde, nad[c]) | Aminoacetaldehyde + Water + Nicotinamide adenine dinucleotide ⇌ Glycine + 2 proton + Nicotinamide adenine dinucleotide - reduced | cytosol | - | Coprococcus_catus_GD7.fna_assembly.RAST.CDS.3246 | -
acetaldehyde dehydrogenase (acetylating) | Acetaldehyde + Coenzyme A + Nicotinamide adenine dinucleotide ⇌ Acetyl-CoA + proton + Nicotinamide adenine dinucleotide - reduced | cytosol | 1.2.1.10 | Coprococcus_catus_GD7.fna_assembly.RAST.CDS.2593 or Coprococcus_catus_GD7.fna_assembly.RAST.CDS.600 or Coprococcus_catus_GD7.fna_assembly.RAST.CDS.391 or Coprococcus_catus_GD7.fna_assembly.RAST.CDS.2593 | -
Acetyl-CoA:carbon-dioxide ligase (ADP-forming) | Acetyl-CoA + Carboxybiotin-carboxyl-carrier protein → Holocarboxylase (biotin covalent bound to Lys residue of apoC) + Malonyl-CoA | cytosol | - | Coprococcus_catus_GD7.fna_assembly.RAST.CDS.1870 and (Coprococcus_catus_GD7.fna_assembly.RAST.CDS.1870 or Coprococcus_catus_GD7.fna_assembly.RAST.CDS.2469) | -
Pyruvate-flavodoxin oxidoreductase (EC 1.2.7.-) | Acetyl-CoA + Carbon dioxide + Reduced ferredoxin ⇌ Coenzyme A + Oxidized ferredoxin + proton + Pyruvate | cytosol | - | Coprococcus_catus_GD7.fna_assembly.RAST.CDS.3497 | -
2-aceto-2-hydroxybutanoate synthase | 2-Oxobutanoate + proton + Pyruvate → (S)-2-Aceto-2-hydroxybutanoate + Carbon dioxide | cytosol | 2.2.1.6 | Coprococcus_catus_GD7.fna_assembly.RAST.CDS.552 or Coprococcus_catus_GD7.fna_assembly.RAST.CDS.3486 or Coprococcus_catus_GD7.fna_assembly.RAST.CDS.3480 or Coprococcus_catus_GD7.fna_assembly.RAST.CDS.553 | -
phosphotransacetylase | Acetyl-CoA + hydrogenphosphate ⇌ Acetyl phosphate + Coenzyme A | cytosol | 2.3.1.8 | Coprococcus_catus_GD7.fna_assembly.RAST.CDS.3366 | -
acetate kinase | Acetate + ATP ⇌ Acetyl phosphate + ADP | cytosol | 2.7.2.1, 2.7.2.15 | Coprococcus_catus_GD7.fna_assembly.RAST.CDS.1040 | -
alcohol dehydrogenase (glycerol) | D-Glyceraldehyde + proton + Nicotinamide adenine dinucleotide - reduced ⇌ Glycerol + Nicotinamide adenine dinucleotide | cytosol | 1.1.1.21, 1.1.1.72 | Coprococcus_catus_GD7.fna_assembly.RAST.CDS.2593 or Coprococcus_catus_GD7.fna_assembly.RAST.CDS.391 | -
alcohol dehydrogenase Propanal | proton + Nicotinamide adenine dinucleotide - reduced + Propanal ⇌ Nicotinamide adenine dinucleotide + 1-Propanol | cytosol | - | Coprococcus_catus_GD7.fna_assembly.RAST.CDS.391 or Coprococcus_catus_GD7.fna_assembly.RAST.CDS.2593 | -
Dihydroxyacetone phosphotransferase | glycerone + Phosphoenolpyruvate → Dihydroxyacetone phosphate + Pyruvate | cytosol | 2.7.1.121 | Coprococcus_catus_GD7.fna_assembly.RAST.CDS.3301 or Coprococcus_catus_GD7.fna_assembly.RAST.CDS.182 or Coprococcus_catus_GD7.fna_assembly.RAST.CDS.1361 | -
Methylglyoxal Synthase | Dihydroxyacetone phosphate → methylglyoxal + hydrogenphosphate | cytosol | 4.2.3.3 | Coprococcus_catus_GD7.fna_assembly.RAST.CDS.1844 | -
Lactoylglutathione Lyase | Reduced glutathione + methylglyoxal → (R)-S-lactoylglutathionate(1-) | cytosol | 4.4.1.5 | Coprococcus_catus_GD7.fna_assembly.RAST.CDS.2694 | -
Lactaldehyde Dehydrogenase | Water + (S)-lactaldehyde + Nicotinamide adenine dinucleotide → 2 proton + L-lactate + Nicotinamide adenine dinucleotide - reduced | cytosol | 1.2.1.22 | Coprococcus_catus_GD7.fna_assembly.RAST.CDS.3482 | -
L-Lactate dehydrogenase, irreversible | 2 Ferricytochrome c + L-lactate → 2 Ferrocytochrome C + 2 proton + Pyruvate | cytosol | - | Coprococcus_catus_GD7.fna_assembly.RAST.CDS.2863 | -
L-Lactate dehydrogenase (ubiquinone) | L-lactate + Ubiquinone-8 → Pyruvate + Ubiquinol-8 | cytosol | 1.1.2.3 | Coprococcus_catus_GD7.fna_assembly.RAST.CDS.2825 or Coprococcus_catus_GD7.fna_assembly.RAST.CDS.1366 or Coprococcus_catus_GD7.fna_assembly.RAST.CDS.1868 or Coprococcus_catus_GD7.fna_assembly.RAST.CDS.2863 | -
L-Lactate dehydrogenase (menaquinone) | L-lactate + Menaquinone 8 → Menaquinol 8 + Pyruvate | cytosol | 1.1.2.3 | Coprococcus_catus_GD7.fna_assembly.RAST.CDS.1868 or Coprococcus_catus_GD7.fna_assembly.RAST.CDS.1366 or Coprococcus_catus_GD7.fna_assembly.RAST.CDS.2825 or Coprococcus_catus_GD7.fna_assembly.RAST.CDS.2863 | -